Stickland Reaction in an organism or community that the file does not name
Subsystem of SRR9206026.asm1 (Gibbons-Lab/2021_microbiome_course_data), a genome-scale metabolic model of an organism or community that the file does not name. It holds 3 reactions and 3 genes.
The model file names no subsystems; reactions are grouped by the subsystem or pathway that their identifiers have in BiGG, VMH, KEGG or MetaCyc, so a group may be only a fragment of its pathway.

reaction | equation | compartment | EC | gene rule | PMID
Branched-chain-amino-acid transaminase | (S)-3-Methyl-2-oxopentanoate + L-Glutamate <-> 2-Oxoglutarate + L-Isoleucine | cytosol | - | k141_118_17 | -
D-alanine transaminase | 2-Oxoglutarate + D-Alanine <-> D-Glutamate + Pyruvate | cytosol | 2.6.1.21 | k141_106_70 | -
VOR2bE | 3-Methyl-2-oxobutanoate + Coenzyme A + Oxidized ferredoxin -> CO2 + Reduced ferredoxin + H+ + Isobutyryl-CoA | cytosol | - | k141_102_114 | -